A KEGG organism pathway
Organism: Nostoc sp. PCC 7120 (Prokaryotes > Bacteria > Cyanobacteriota > Nostoc)
Projected from a reference pathway through KEGG orthologs, so not all of it need apply to this organism.

Reaction sequence 1
1. Pyruvate + Thiamin diphosphate => 2-(alpha-Hydroxyethyl)thiamine diphosphate. Pyruvate + Thiamin diphosphate <=> 2-(alpha-Hydroxyethyl)thiamine diphosphate + CO2 (R00014, EC 1.2.4.1). Catalysed by pyruvate dehydrogenase E1 component subunit alpha: alr2708; pyruvate dehydrogenase E1 component subunit beta: all0122.
2. 2-(alpha-Hydroxyethyl)thiamine diphosphate + Enzyme N6-(lipoyl)lysine <=> [Dihydrolipoyllysine-residue acetyltransferase] S-acetyldihydrolipoyllysine + Thiamin diphosphate (R03270, EC 1.2.4.1). Catalysed by pyruvate dehydrogenase E1 component subunit alpha: alr2708; pyruvate dehydrogenase E1 component subunit beta: all0122.
3. [Dihydrolipoyllysine-residue acetyltransferase] S-acetyldihydrolipoyllysine <=> Acetyl-CoA + Enzyme N6-(dihydrolipoyl)lysine. Acetyl-CoA + Enzyme N6-(dihydrolipoyl)lysine <=> CoA + [Dihydrolipoyllysine-residue acetyltransferase] S-acetyldihydrolipoyllysine (R02569, EC 2.3.1.12). Catalysed by pyruvate dehydrogenase E2 component (dihydrolipoyllysine-residue acetyltransferase): alr3606.
Alternative to steps 1-3: Pyruvate => Acetyl-CoA. Pyruvate + CoA + NAD+ <=> Acetyl-CoA + CO2 + NADH + H+ (R00209, EC 1.2.1.104). Catalysed by pyruvate dehydrogenase E1 component subunit alpha: alr2708; pyruvate dehydrogenase E1 component subunit beta: all0122; dihydrolipoyl dehydrogenase: alr4745; pyruvate dehydrogenase E2 component (dihydrolipoyllysine-residue acetyltransferase): alr3606. Alternatively: 2 Reduced ferredoxin + Acetyl-CoA + CO2 + 2 H+ <=> 2 Oxidized ferredoxin + Pyruvate + CoA (R01196, EC 1.2.7.1). Catalysed by pyruvate-ferredoxin/flavodoxin oxidoreductase: nifJ (alr1911), nifJ (alr2803). Alternatively: Pyruvate + CoA + Oxidized flavodoxin <=> Acetyl-CoA + CO2 + Reduced flavodoxin (R10866, EC 1.2.8.1). Catalysed by pyruvate-ferredoxin/flavodoxin oxidoreductase: nifJ.
4. Enzyme N6-(dihydrolipoyl)lysine <=> Enzyme N6-(lipoyl)lysine. Enzyme N6-(dihydrolipoyl)lysine + NAD+ <=> Enzyme N6-(lipoyl)lysine + NADH + H+ (R07618, EC 1.8.1.4). Catalysed by dihydrolipoyl dehydrogenase: alr4745.

Reaction sequence 2
1. Phosphoenolpyruvate + CO2 => Oxaloacetate. Orthophosphate + Oxaloacetate <=> H2O + Phosphoenolpyruvate + CO2 (R00345, EC 4.1.1.31). Catalysed by phosphoenolpyruvate carboxylase: pepC (all4861).
2. Oxaloacetate <=> (S)-Malate. (S)-Malate + NAD+ <=> Oxaloacetate + NADH + H+ (R00342, EC 1.1.1.37). Catalysed by malate dehydrogenase: alr4322.

Further reactions
Acetyl phosphate <=> Acetate. ATP + Acetate <=> ADP + Acetyl phosphate (R00315, EC 2.7.2.1). Catalysed by acetate kinase: ackA (all2561).
Pyruvate <=> Phosphoenolpyruvate. ATP + Pyruvate + H2O <=> AMP + Phosphoenolpyruvate + Orthophosphate (R00199, EC 2.7.9.2). Catalysed by pyruvate, water dikinase: all0635, all2509, alr3146, alr3147, alr3397.
Phosphoenolpyruvate => Pyruvate. ATP + Pyruvate <=> ADP + Phosphoenolpyruvate (R00200, EC 2.7.1.40). Catalysed by pyruvate kinase: all2564, all4008.
Acetyl phosphate => Acetate. Acetyl phosphate + H2O <=> Acetate + Orthophosphate (R00317, EC 3.6.1.7). Catalysed by acylphosphatase: alr0877.
Acetate <=> Acetyl adenylate. ATP + Acetate <=> Diphosphate + Acetyl adenylate (R00316, EC 6.2.1.1). Catalysed by acetyl-CoA synthetase: all4257.
Acetyl adenylate <=> Acetyl-CoA. Acetyl adenylate + CoA <=> AMP + Acetyl-CoA (R00236, EC 6.2.1.1). Catalysed by acetyl-CoA synthetase: all4257.
Acetyl-CoA => (R)-2-Hydroxybutane-1,2,4-tricarboxylate. Acetyl-CoA + H2O + 2-Oxoglutarate <=> (R)-2-Hydroxybutane-1,2,4-tricarboxylate + CoA (R00271, EC 2.3.3.14). Catalysed by homocitrate synthase NifV: nifV1 (alr1407), nifV2 (alr2968).
(S)-Malate <=> Pyruvate. (S)-Malate + NAD+ <=> Pyruvate + CO2 + NADH + H+ (R00214, EC 1.1.1.38). Catalysed by malate dehydrogenase (oxaloacetate-decarboxylating): alr4596.
Acetyl-CoA => Malonyl-CoA. ATP + Acetyl-CoA + HCO3- <=> ADP + Orthophosphate + Malonyl-CoA (R00742, EC 6.4.1.2). Catalysed by acetyl-CoA carboxylase, biotin carboxylase subunit: accC (alr0939); acetyl-CoA carboxylase carboxyl transferase subunit alpha: accA (alr5285); acetyl-CoA carboxylase carboxyl transferase subunit beta: accD (all2364); acetyl-CoA carboxylase biotin carboxyl carrier protein: accB (all5057).
Acetyl-CoA => alpha-Isopropylmalate. alpha-Isopropylmalate + CoA <=> Acetyl-CoA + 3-Methyl-2-oxobutanoic acid + H2O (R01213, EC 2.3.3.13). Catalysed by 2-isopropylmalate synthase: leuA (alr3522), leuA (alr4840).
(R)-Lactate <=> Pyruvate. (R)-Lactate + NAD+ <=> Pyruvate + NADH + H+ (R00704, EC 1.1.1.28). Catalysed by D-lactate dehydrogenase: alr0058.
Phosphoenolpyruvate => Pyruvate. Nucleoside triphosphate + Pyruvate <=> NDP + Phosphoenolpyruvate (R02320, EC 2.7.1.40). Catalysed by pyruvate kinase: all2564, all4008.
Acetaldehyde <=> Acetate. Acetaldehyde + NAD+ + H2O <=> Acetate + NADH + H+ (R00710, EC 1.2.1.3). Catalysed by aldehyde dehydrogenase (NAD+): alr3672.
Ethanol <=> Acetaldehyde. Ethanol + NAD+ <=> Acetaldehyde + NADH + H+ (R00754, EC 1.1.1.1). Catalysed by S-(hydroxymethyl)glutathione dehydrogenase / alcohol dehydrogenase: all2810; alcohol dehydrogenase, propanol-preferring: all0879.
(R)-S-Lactoylglutathione => (R)-Lactate. (R)-S-Lactoylglutathione + H2O <=> Glutathione + (R)-Lactate (R01736, EC 3.1.2.6). Catalysed by hydroxyacylglutathione hydrolase: all0580.
(R)-S-Lactoylglutathione <=> Methylglyoxal. (R)-S-Lactoylglutathione <=> Glutathione + Methylglyoxal (R02530, EC 4.4.1.5). Catalysed by lactoylglutathione lyase: alr2321.

Name of this pathway: Pyruvate metabolism - Nostoc sp. PCC 7120
KEGG pathway ana00620
Class: Metabolism > Carbohydrate metabolism

Modules complete in this genome
CAM (Crassulacean acid metabolism), dark (M00168)
Pyruvate oxidation, pyruvate => acetyl-CoA (M00307)
